One subsystem of GCA_000026225.1 (dienerlab/2026_strain_course), a genome-scale metabolic model of an organism or community that the file does not name: 17 reactions and 6 genes.

reaction | equation | compartment | EC | gene rule | PMID
ATP:2'-deoxy-5-hydroxymethylcytidine-5'-diphosphate phosphotransferase | ATP + 2'-Deoxy-5-hydroxymethylcytidine-5'-diphosphate <=> ADP + 2'-Deoxy-5-hydroxymethylcytidine-5'-triphosphate | cytosol | 2.7.4.6 | CU928158_2_477 or CU928158_2_599 | -
ATP:UDP phosphotransferase | ATP + UDP <=> ADP + UTP | cytosol | 2.7.4.6 | CU928158_2_477 or CU928158_2_599 | -
ATP:GDP phosphotransferase | ATP + GDP <=> ADP + GTP | cytosol | 2.7.4.6 | CU928158_2_477 or CU928158_2_599 | -
ATP:nucleoside-diphosphate phosphotransferase | ATP + NDP <=> ADP + NTP | cytosol | 2.7.4.6 | CU928158_2_477 or CU928158_2_599 | -
ATP:CDP phosphotransferase | ATP + CDP <=> ADP + CTP | cytosol | 2.7.4.6 | CU928158_2_477 or CU928158_2_599 | -
ATP:IDP phosphotransferase | ATP + IDP <=> ADP + ITP | cytosol | 2.7.4.6 | CU928158_2_477 or CU928158_2_599 | -
ATP:dTDP phosphotransferase | ATP + dTDP <=> ADP + TTP | cytosol | 2.7.4.6 | CU928158_2_477 or CU928158_2_599 | -
ATP:dIDP phosphotransferase | ATP + dIDP <=> ADP + dITP | cytosol | 2.7.4.6 | CU928158_2_477 or CU928158_2_599 | -
ATP:dADP phosphotransferase | ATP + dADP <=> ADP + dATP | cytosol | 2.7.4.6 | CU928158_2_477 or CU928158_2_599 | -
ATP:dGDP phosphotransferase | ATP + dGDP <=> ADP + dGTP | cytosol | 2.7.4.6 | CU928158_2_477 or CU928158_2_599 | -
ATP:dCDP phosphotransferase | ATP + dCDP <=> ADP + dCTP | cytosol | 2.7.4.6 | CU928158_2_477 or CU928158_2_599 | -
ATP:dUDP phosphotransferase | ATP + dUDP <=> ADP + dUTP | cytosol | 2.7.4.6 | CU928158_2_477 or CU928158_2_599 | -
2'-Deoxyadenosine 5'-diphosphate:oxidized-thioredoxin 2'-oxidoreductase | ADP + trdrd => H2O + dADP + trdox | cytosol | 1.17.4.1 | (CU928158_2_365 or CU928158_2_865) and (CU928158_2_366 or CU928158_2_866) | -
2'-Deoxyribonucleoside diphosphate:oxidized-thioredoxin 2'-oxidoreductase | H2O + trdox + 2'-Deoxyribonucleoside diphosphate <=> trdrd + Ribonucleoside diphosphate | cytosol | 1.17.4.1 | (CU928158_2_365 or CU928158_2_865) and (CU928158_2_366 or CU928158_2_866) | -
2'-Deoxyguanosine 5'-diphosphate:oxidized-thioredoxin 2'-oxidoreductase | GDP + trdrd => H2O + dGDP + trdox | cytosol | 1.17.4.1 | (CU928158_2_365 or CU928158_2_865) and (CU928158_2_366 or CU928158_2_866) | -
2'-Deoxyuridine 5'-diphosphate:oxidized-thioredoxin 2'-oxidoreductase | UDP + trdrd => H2O + dUDP + trdox | cytosol | 1.17.4.1 | (CU928158_2_365 or CU928158_2_865) and (CU928158_2_366 or CU928158_2_866) | -
2'-Deoxycytidine diphosphate:oxidized-thioredoxin 2'-oxidoreductase | CDP + trdrd => H2O + dCDP + trdox | cytosol | 1.17.4.1 | (CU928158_2_365 or CU928158_2_865) and (CU928158_2_366 or CU928158_2_866) | -

Subsystem: adenosine deoxyribonucleotides de novo biosynthesis